AGORA2 Bacillus cereus HuA4 10: Exchange/demand reaction
Organism: Bacillus cereus HuA4 10
213 reactions and 137 genes.

- ATP + Water => ADP + proton + hydrogenphosphate in the cytosol. Demand for ATP, Cytosolic, no gene assigned. MetaNetX MNXR892.
- => DNA replication in the cytosol. DNA replication, encoded by (IGC_RS00305 or IGC_RS14220) and IGC_RS09985 and IGC_RS07515 and IGC_RS26200 and unknown gene and (WP_002144554.1 or IGC_RS00310) and (IGC_RS00290 or WP_033714071.1) and IGC_RS00250 and (WP_002146094.1 or IGC_RS08665 or WP_002151036.1) and IGC_RS08485 and IGC_RS06105 and (IGC_RS15740 or IGC_RS24065 or IGC_RS24895 or IGC_RS09215 or IGC_RS19705 or IGC_RS11760) and (IGC_RS07520 or WP_002145924.1) and IGC_RS04620 and (IGC_RS24175 or IGC_RS28900) and (WP_002067179.1 or IGC_RS06245 or WP_002145556.1) and IGC_RS04750 and IGC_RS08590 and (IGC_RS00390 or WP_002148367.1 or IGC_RS16645 or WP_002144566.1) and IGC_RS26195 and (IGC_RS00285 or WP_002113241.1) and IGC_RS09990 and unknown gene.
- => Protein biosynthesis in the cytosol. Protein biosynthesis, encoded by IGC_RS28650 and unknown gene and IGC_RS28610 and IGC_RS28605 and IGC_RS05240 and IGC_RS26260 and IGC_RS28760 and IGC_RS28665 and unknown gene and IGC_RS00010 and IGC_RS28655 and IGC_RS28720 and IGC_RS04775 and IGC_RS28710 and IGC_RS08200 and IGC_RS28520 and IGC_RS28865 and IGC_RS01145 and IGC_RS05725 and IGC_RS28660 and IGC_RS26265 and IGC_RS28575 and IGC_RS28625 and IGC_RS05520 and IGC_RS28495 and IGC_RS05800 and IGC_RS00385 and IGC_RS08540 and IGC_RS28530 and IGC_RS00315 and IGC_RS28620 and IGC_RS28640 and IGC_RS03950 and IGC_RS05530 and IGC_RS28645 and IGC_RS28540 and IGC_RS04835 and IGC_RS08610 and IGC_RS28685 and IGC_RS28490 and IGC_RS04770 and IGC_RS28770 and IGC_RS28595 and IGC_RS00215 and IGC_RS08695 and (IGC_RS17640 or IGC_RS04360 or IGC_RS02295) and IGC_RS28600 and (IGC_RS08495 or WP_002146072.1) and IGC_RS08790 and unknown gene and IGC_RS00395 and IGC_RS28680 and (IGC_RS04760 or IGC_RS15690) and (IGC_RS16555 or IGC_RS05730) and IGC_RS00410 and IGC_RS04830 and IGC_RS28635 and IGC_RS28580 and IGC_RS06380 and (IGC_RS21310 or IGC_RS11065) and IGC_RS28585 and IGC_RS04375 and IGC_RS28615 and IGC_RS26270 and IGC_RS06175 and (IGC_RS01000 or IGC_RS16605) and IGC_RS28535 and IGC_RS08630 and (WP_002144524.1 or IGC_RS00080) and IGC_RS06110 and IGC_RS04840 and IGC_RS28565 and IGC_RS28570 and IGC_RS28630 and IGC_RS28590 and (IGC_RS08340 or IGC_RS16575) and IGC_RS28715.
- => RNA transcription in the cytosol. RNA transcription, encoded by unknown gene and IGC_RS19565 and IGC_RS08750 and (IGC_RS08585 or WP_002204579.1 or WP_002146086.1) and (WP_000764062.1 or IGC_RS06250) and IGC_RS28525 and IGC_RS00445 and (WP_002089963.1 or IGC_RS00320) and IGC_RS28700 and IGC_RS08625 and IGC_RS00450 and unknown gene and IGC_RS28695.
Boundary reactions, cytosol, leaves the system: 2-(Hydroxymethyl)phenol; 4-Hydroxy-benzyl alcohol; 5-deoxyribose; 5-Methylthio-D-ribose; S-Adenosyl-4-methylthio-2-oxobutanoate; Hydroquinone; Sodium; Biotin; 5-Deoxyadenosine; teichuronic acid (GlcA + GalNac, 45 repeating unit); [ThiS protein].
Boundary reactions, cytosol, both ways: 4,5-dihydroxy-2,3-pentanedione; Produced biomass; Peptidoglycan polymer (n-1 subunits); Sulfur; Thiocarboxy-[ThiS protein].
Boundary reactions, extracellular space, both ways: 2-Hydroxyphenylacetate; 2-Oxobutanoate; (3,4-dihydroxyphenyl)acetate; 3-Hydroxyphenylacetate; 4-Aminobutanoate; 5-Aminosalicylic Acid (Mesalamine); 5-Fluorouracil; 7-Aminoclonazepam; chenodeoxycholate; Tyr-194 of apo-glycogenin protein (primer for glycogen synthesis); Acetate; N-Acetyl-5-Aminosalicylic Acid; Acetoacetate; Acetaldehyde; N-acetyl-D-glucosamine; N-Acetylisoniazid; (R)-Acetoin; Adenosine; Adenosylcobalamin; 2-Oxoglutarate; D-alanine; L-alanine; L-alanyl-L-aspartate; L-alanyl-L-glutamine; L-alanyl-L-glutamate; L-alanylglycine; L-alanyl-L-histidine; L-alanyl-L-leucine; L-alanyl-L-threonine; 7-Amino Nitrozepam; L-arabinose; Arbutin; L-arginine; Arsenobetaine; L-asparagine; arsenite; arsenate; L-aspartate; (R)-3-hydroxybutyrate; R R 2 3 Butanediol; Biotin; Butyrate; benzoate; Benzamide; calcium(2+); Cadmium; cellobiose; L-cysteinylglycine; Chloramphenicol; Choline; Cholate; Citrate; Chloride; Carbon dioxide; Co2+; crotonobetaine; Cu2+; L-cysteine; Cytidine; Clonazepam; 2-deoxyadenosine; deoxycholic acid; Deoxycytidine; Dextrin; Gemcitabine; 2,2-Difluorodeoxyuridine; glycochenodeoxycholate; Deoxyguanosine; Deoxyinosine; 2-deoxy-D-ribose; Deoxyuridine; Ethanol; 5-Fluorocytosine; Fe2+; Fe3+; Ferrichrome; Folate; Formate; D-Fructose; galactitol; D-Glucosamine; gamma-butyrobetaine; glycolaldehyde; glycocholate; D-glucose; D-gluconate; L-glutamine; L-glutamate; Glycine; Glycyl-L-asparagine; Glycyl-L-aspartate; glycine betaine; Glycerol; Glycerol 3-phosphate; Gly-Cys; Glycyl-L-glutamine; Glycyl-L-glutamate; glycogen, structure 2 (glycogenin-1,6-{7[1,4-Glc], 4[1,4-Glc]}); glycogen, structure 4 (glycogenin-1,6-{2[1,4-Glc], [1,4-Glc]}); glycogen, structure 5 (glycogenin-2[1,4-Glc]); Glycylleucine; Glycyl-L-methionine; Glycylphenylalanine; Glycylproline; Glycyl-L-tyrosine; proton; Water; Hydrogen sulfide; Hg2+; L-histidine; Hypoxanthine; L-isoleucine; Inosine; Isoniazid; potassium; Kestose (2 fru, 1 glc inulin-type fructo-oligosaccharide); Kestopentaose (4 fru, 1 glc inulin-type fructo-oligosaccharide); Kestotetraose (3 fru, 1 glc inulin-type fructo-oligosaccharide); D-lactate; L-lactate; L-leucine; L-lysine; Maltose; Maltohexaose; maltotriose; D-Mannose; methanol; D-Methionine; L-methionine; L-methionyl-L-alanine; L-methionine-R-sulfoxide; L-Methionine Sulfoxide; magnesium; Mn2+; D-Mannitol; Molybdate; Menaquinone 7; Menaquinone 8; Sodium; Nicotinate; Nitrosochloramphenicol; Ammonium; nickel; NMN; Nitrite; Nitrate; Nitrazepam, Benzalin, Neozepam; O2; octadecanoate (n-C18:0); Ornithine.
Boundary reactions, extracellular space, both ways: Orotate; oxalate(2-); Lead; L-phenylalanine; Protoheme; hydrogenphosphate; Pimelate; (R)-Pantothenate; Diphosphate; L-proline; Putrescine; Pyruvate; R406; R788 (Fostamatinib); D-ribose; Riboflavin; Salicin; D-glucitol; D-serine; L-serine; sulfate; Spermidine; starch, structure 1 (1,6-{7[1,4-Glc], 4[1,4-Glc]}); starch, structure 2 (1,6-{2[1,4-Glc], [1,4-Glc]}); Succinate; Sucrose; Taurine; taurocholate; taurochenodeoxycholate; Taurodeoxycholic acid; Thiamin; L-threonine; Thymidine; Trehalose; L-tryptophan; thiosulfate(2-); L-tyrosine; uracil; Urea; Uridine; L-valine; Xanthine; Zinc.